One subsystem of AGORA2 Staphylococcus aureus subsp aureus ATCC 51811, a genome-scale metabolic model of Staphylococcus aureus subsp aureus ATCC 51811, version 2.01: 5 reactions and 6 genes.

1. 8-amino-7-oxononanoate synthase, EC 2.3.1.47
   L-alanine + H+ + Pimeloyl-CoA <=> 8-Amino-7-oxononanoate + CO2 + CoA  (cytosol)

2. adenosylmethionine-8-amino-7-oxononanoate transaminase, EC 2.6.1.62
   8-Amino-7-oxononanoate + S-Adenosyl-L-methionine <=> S-Adenosyl-4-methylthio-2-oxobutanoate + 7,8-Diaminononanoate  (cytosol)
   Genes: 762962.3.2081.peg

3. dethiobiotin synthase, EC 6.3.3.3
   ATP + CO2 + 7,8-Diaminononanoate => ADP + Dethiobiotin + 3 H+ + phosphate  (cytosol)
   Genes: 762962.3.2080.peg

4. Biotin synthase, EC 2.8.1.6
   S-Adenosyl-L-methionine + Dethiobiotin + Sulfur => Biotin + 5-Deoxyadenosine + H+ + L-methionine  (cytosol)
   Genes: 762962.3.2082.peg

5. biotin-carboxyl-carrier-protein:carbon-dioxide ligase (ADP-forming)
   Holocarboxylase (biotin covalent bound to Lys residue of apoC) + ATP + Bicarbonate => ADP + Carboxybiotin-carboxyl-carrier protein + H+ + phosphate  (cytosol)
   Genes: HMPREF0782_RS05715 and HMPREF0782_RS05710 and unknown gene and HMPREF0782_RS06335

Genes: 762962.3.2081.peg, HMPREF0782_RS05715, HMPREF0782_RS05710, HMPREF0782_RS06335, 762962.3.2082.peg, 762962.3.2080.peg

Subsystem: Biotin metabolism